# De Novo Triacylglycerol Biosynthesis TG(22:0/18:1(11Z)/22:5(4Z,7Z,10Z,13Z,16Z)) (SMP0169543)

Organism: Rattus norvegicus
Category: Metabolite Pathway / Metabolic
Propagated by homology from SMP0019691

## Summary
A triglyceride (TG, triacylglycerol, TAG, or triacylglyceride) is an ester derived from glycerol and three fatty acids. Triglycerides are the main constituents of body fat in humans and other animals, as well as vegetable fat. They are also present in the blood to enable the bidirectional transference of adipose fat and blood glucose from the liver, and are a major component of human skin oils. (Wikipedia) De novo biosynthesis of triglycerides is also known as the phosphatidic acid pathway, and it is mainly associated with the liver and adipose tissue. All membrane-localized enzymes are coloured dark green in the image. First, dihydroxyacetone phosphate (or glycerone phosphate) from glycolysis is used by the cytosolic enzyme glycerol-3-phosphate dehydrogenase [NAD(+)] to synthesize sn-glycerol 3-phosphate. Second, the mitochondrial outer membrane enzyme glycerol-3-phosphate acyltransferase esterifies an acyl-group to the sn-1 position of sn-glycerol 3-phosphate to form 1-acyl-sn-glycerol 3-phosphate (lysophosphatidic acid or LPA). The next three steps are localized to the endoplasmic reticulum membrane. The enzyme 1-acyl-sn-glycerol-3-phosphate acyltransferase converts LPA into phosphatidic acid (1,2-diacyl-sn-glycerol 3-phosphate) by esterifying an acyl-group to the sn-2 position of the glycerol backbone. Next, magnesium-dependent phosphatidate phosphatase catalyzes the conversion of phosphatidic acid into diacylglycerol. Last, the enzyme diacylglycerol O-acyltransferase synthesizes triacylglycerol from diacylglycerol and a fatty acyl-CoA.

## Proteins
Glycerol-3-phosphate dehydrogenase [NAD(+)], cytoplasmic (Gpd1, Q5I0F4)

## Metabolites
cis-Vaccenoyl-CoA; Coenzyme A; DG(22:0/18:1(11Z)/0:0); Dihydroxyacetone phosphate; Docosanoyl-CoA; Glycerol 3-phosphate; Hydrogen Ion; LysoPA(22:0/0:0); NAD; NADH; Osbondoyl-CoA; PA(22:0/18:1(11Z)); Phosphate; TG(22:0/18:1(11Z)/22:5(4Z,7Z,10Z,13Z,16Z)); Water

## Reactions among these elements
1. Dihydroxyacetone phosphate + NADH => Glycerol 3-phosphate + NAD; catalysed by Glycerol-3-phosphate dehydrogenase [NAD(+)], cytoplasmic
2. Docosanoyl-CoA + Glycerol 3-phosphate => Coenzyme A + LysoPA(22:0/0:0); catalysed by Glycerol-3-phosphate acyltransferase (Gpat2)
3. LysoPA(22:0/0:0) + cis-Vaccenoyl-CoA => Coenzyme A + PA(22:0/18:1(11Z)); catalysed by 1-Acyl-sn-glycerol-3-phosphate acyltransferase
4. PA(22:0/18:1(11Z)) + Water => DG(22:0/18:1(11Z)/0:0) + Phosphate; catalysed by Phosphatidate phosphatase
5. DG(22:0/18:1(11Z)/0:0) + Osbondoyl-CoA => TG(22:0/18:1(11Z)/22:5(4Z,7Z,10Z,13Z,16Z)) + Coenzyme A; catalysed by Diacylglycerol O-acyltransferase

## References
PMID 15057822, PMID 22673903